# Metabolic pathways - Neisseria sicca (part 4 of 6)
KEGG pathway nsc01100
Organism: Neisseria sicca (Prokaryotes > Bacteria > Betaproteobacteria > Neisseria)
Derived from the reference map by orthology, which does not show that the pathway is active here.

Ubiquinone biosynthesis, O2-independent, prokaryotes, chorismate (+ polyprenyl-PP) => ubiquinol (module M00989, partly present)
5. 2-Polyprenyl-6-hydroxyphenol <=> 2-Polyprenyl-6-methoxyphenol. 2-Polyprenyl-6-hydroxyphenol + S-Adenosyl-L-methionine <=> 2-Polyprenyl-6-methoxyphenol + S-Adenosyl-L-homocysteine (R08769, EC 2.1.1.222). Catalysed by 2-polyprenyl-6-hydroxyphenyl methylase / 3-demethylubiquinone-9 3-methyltransferase: ubiG (J7445_11045).
6. 2-Polyprenyl-6-methoxyphenol <=> 2-Methoxy-6-all-trans-polyprenyl-1,4-benzoquinol. 2-Polyprenyl-6-methoxyphenol + Prephenate + Acceptor <=> 2-Methoxy-6-all-trans-polyprenyl-1,4-benzoquinol + Phenylpyruvate + CO2 + Reduced acceptor (R13440, EC 1.97.1.15). Catalysed by 2-(all-trans-polyprenyl)phenol 6-hydroxylase (prephenate) UbiU: J7445_02940; 2-(all-trans-polyprenyl)phenol 6-hydroxylase (prephenate) UbiV: J7445_02935.
7. 2-Methoxy-6-all-trans-polyprenyl-1,4-benzoquinol <=> 5-Methoxy-2-methyl-3-(all-trans-polyprenyl)benzene-1,4-diol. S-Adenosyl-L-methionine + 2-Methoxy-6-all-trans-polyprenyl-1,4-benzoquinol <=> S-Adenosyl-L-homocysteine + 5-Methoxy-2-methyl-3-(all-trans-polyprenyl)benzene-1,4-diol (R09737, EC 2.1.1.201). Catalysed by demethylmenaquinone methyltransferase / 2-methoxy-6-polyprenyl-1,4-benzoquinol methylase: ubiE (J7445_03565).
8. 5-Methoxy-2-methyl-3-(all-trans-polyprenyl)benzene-1,4-diol <=> 3-Demethylubiquinol. 5-Methoxy-2-methyl-3-(all-trans-polyprenyl)benzene-1,4-diol + Prephenate + Acceptor <=> 3-Demethylubiquinol + Phenylpyruvate + CO2 + Reduced acceptor (R13441, EC 1.97.1.15). Catalysed by 2-(all-trans-polyprenyl)phenol 6-hydroxylase (prephenate) UbiU: J7445_02940; 2-(all-trans-polyprenyl)phenol 6-hydroxylase (prephenate) UbiV: J7445_02935.
9. 3-Demethylubiquinol <=> Ubiquinol. S-Adenosyl-L-methionine + 3-Demethylubiquinol <=> S-Adenosyl-L-homocysteine + Ubiquinol (R12657, EC 2.1.1.64). Catalysed by 2-polyprenyl-6-hydroxyphenyl methylase / 3-demethylubiquinone-9 3-methyltransferase: ubiG.

De novo pyrimidine biosynthesis, glutamine (+ PRPP) => UMP (module M00051, partly present)
1. L-Glutamine <=> Carbamoyl phosphate. 2 ATP + L-Glutamine + HCO3- + H2O <=> 2 ADP + Orthophosphate + L-Glutamate + Carbamoyl phosphate (R00575, EC 6.3.5.5). Catalysed by carbamoyl-phosphate synthase large subunit: carB (J7445_07785), J7445_11535; carbamoyl-phosphate synthase small subunit: carA (J7445_07745).
2. Carbamoyl phosphate <=> N-Carbamoyl-L-aspartate. Carbamoyl phosphate + L-Aspartate <=> Orthophosphate + N-Carbamoyl-L-aspartate (R01397, EC 2.1.3.2). Catalysed by aspartate carbamoyltransferase catalytic subunit: pyrB (J7445_10650).
3. N-Carbamoyl-L-aspartate <=> (S)-Dihydroorotate. (S)-Dihydroorotate + H2O <=> N-Carbamoyl-L-aspartate (R01993, EC 3.5.2.3). Catalysed by dihydroorotase: pyrC (J7445_01895).
4. (S)-Dihydroorotate <=> Orotate. (S)-Dihydroorotate + Fumarate <=> Orotate + Succinate (R01867, EC 1.3.98.1). Catalysed by dihydroorotate dehydrogenase (fumarate): J7445_05750. Alternatively: (S)-Dihydroorotate + Quinone <=> Orotate + Hydroquinone (R01868, EC 1.3.5.2). Catalysed by dihydroorotate dehydrogenase: J7445_11375.
5. Orotate + 5-Phospho-alpha-D-ribose 1-diphosphate <=> Orotidine 5'-phosphate. Orotidine 5'-phosphate + Diphosphate <=> Orotate + 5-Phospho-alpha-D-ribose 1-diphosphate (R01870, EC 2.4.2.10). Catalysed by orotate phosphoribosyltransferase: pyrE (J7445_11195).
6. Orotidine 5'-phosphate <=> UMP. Orotidine 5'-phosphate <=> UMP + CO2 (R00965, EC 4.1.1.23). Catalysed by orotidine-5'-phosphate decarboxylase: pyrF (J7445_02315).

Thiamine biosynthesis, prokaryotes, AIR (+ DXP/glycine) => TMP/TPP (module M00895, partly present)
1. Sulfur-carrier protein <=> Adenylyl-[sulfur-carrier protein]. Reaction R07459. No gene is listed for this step.
2. Adenylyl-[sulfur-carrier protein] <=> Thiocarboxy-[sulfur-carrier protein]. Reaction R07461. No gene is listed for this step.
3. New starting compound: Glycine <=> Iminoglycine. Glycine + Oxygen <=> Iminoglycine + Hydrogen peroxide (R07463, EC 1.4.3.19). Catalysed by glycine oxidase: J7445_09125.
4. 1-Deoxy-D-xylulose 5-phosphate + Iminoglycine + Thiocarboxy-[sulfur-carrier protein] <=> 2-[(2R,5Z)-2-Carboxy-4-methylthiazol-5(2H)-ylidene]ethyl phosphate. 1-Deoxy-D-xylulose 5-phosphate + Iminoglycine + Thiocarboxy-[sulfur-carrier protein] <=> 2-[(2R,5Z)-2-Carboxy-4-methylthiazol-5(2H)-ylidene]ethyl phosphate + Sulfur-carrier protein + 2 H2O (R10247, EC 2.8.1.10). Catalysed by thiazole synthase: J7445_09090.
5. 2-[(2R,5Z)-2-Carboxy-4-methylthiazol-5(2H)-ylidene]ethyl phosphate <=> 2-(2-Carboxy-4-methylthiazol-5-yl)ethyl phosphate. Reaction R09977. No gene is listed for this step.
6. New starting compound: Aminoimidazole ribotide <=> 4-Amino-2-methyl-5-(phosphooxymethyl)pyrimidine. Aminoimidazole ribotide + S-Adenosyl-L-methionine <=> 4-Amino-2-methyl-5-(phosphooxymethyl)pyrimidine + 5'-Deoxyadenosine + L-Methionine + Formate + CO (R03472, EC 4.1.99.17). Catalysed by phosphomethylpyrimidine synthase: thiC (J7445_08545).
7. 4-Amino-2-methyl-5-(phosphooxymethyl)pyrimidine <=> 4-Amino-5-hydroxymethyl-2-methylpyrimidine diphosphate. ATP + 4-Amino-2-methyl-5-(phosphooxymethyl)pyrimidine <=> ADP + 4-Amino-5-hydroxymethyl-2-methylpyrimidine diphosphate (R04509, EC 2.7.4.7). Catalysed by hydroxymethylpyrimidine/phosphomethylpyrimidine kinase: thiD (J7445_06835).
8. 4-Amino-5-hydroxymethyl-2-methylpyrimidine diphosphate + 2-(2-Carboxy-4-methylthiazol-5-yl)ethyl phosphate <=> Thiamin monophosphate. 4-Amino-5-hydroxymethyl-2-methylpyrimidine diphosphate + 2-(2-Carboxy-4-methylthiazol-5-yl)ethyl phosphate <=> Thiamin monophosphate + Diphosphate + CO2 (R10712, EC 2.5.1.3). Catalysed by thiamine-phosphate pyrophosphorylase: thiE (J7445_09110).
9. Thiamin monophosphate <=> Thiamin diphosphate. ATP + Thiamin monophosphate <=> ADP + Thiamin diphosphate (R00617, EC 2.7.4.16). Catalysed by thiamine-monophosphate kinase: thiL (J7445_07995).

Pyridoxal phosphate biosynthesis, erythrose-4P => pyridoxal-P (module M00124, partly present)
1. D-Erythrose 4-phosphate <=> 4-Phospho-D-erythronate. Reaction R01825. No gene is listed for this step.
2. 4-Phospho-D-erythronate <=> 2-Oxo-3-hydroxy-4-phosphobutanoate. Reaction R04210. No gene is listed for this step.
3. 2-Oxo-3-hydroxy-4-phosphobutanoate <=> O-Phospho-4-hydroxy-L-threonine. O-Phospho-4-hydroxy-L-threonine + 2-Oxoglutarate <=> 2-Oxo-3-hydroxy-4-phosphobutanoate + L-Glutamate (R05085, EC 2.6.1.52). Catalysed by phosphoserine aminotransferase: serC (J7445_01730).
4. O-Phospho-4-hydroxy-L-threonine <=> 2-Amino-3-oxo-4-phosphonooxybutyrate. O-Phospho-4-hydroxy-L-threonine + NAD+ <=> 2-Amino-3-oxo-4-phosphonooxybutyrate + NADH + H+ (R05681, EC 1.1.1.262). Catalysed by 4-hydroxythreonine-4-phosphate dehydrogenase: pdxA (J7445_09745).
5. 2-Amino-3-oxo-4-phosphonooxybutyrate <=> 3-Amino-2-oxopropyl phosphate. 2-Amino-3-oxo-4-phosphonooxybutyrate <=> 3-Amino-2-oxopropyl phosphate + CO2 (R07406, EC 1.1.1.262). Catalysed by 4-hydroxythreonine-4-phosphate dehydrogenase: pdxA.
6. 3-Amino-2-oxopropyl phosphate <=> Pyridoxine phosphate. 3-Amino-2-oxopropyl phosphate + 1-Deoxy-D-xylulose 5-phosphate <=> Pyridoxine phosphate + Orthophosphate + 2 H2O (R05838, EC 2.6.99.2). Catalysed by pyridoxine 5-phosphate synthase: pdxJ (J7445_08140).
7. Pyridoxine phosphate <=> Pyridoxal phosphate. Pyridoxine phosphate + Oxygen <=> Hydrogen peroxide + Pyridoxal phosphate (R00278, EC 1.4.3.5). Catalysed by pyridoxamine 5'-phosphate oxidase: pdxH (J7445_02355).

Denitrification, nitrate => nitrogen (module M00529, partly present)
1. Nitrate <=> Nitrite. Nitrite + Acceptor + H2O <=> Nitrate + Reduced acceptor (R00798, EC 1.7.99.-). Catalysed by nitrate reductase / nitrite oxidoreductase, alpha subunit: J7445_00335; nitrate reductase / nitrite oxidoreductase, beta subunit: narH (J7445_00415); nitrate reductase gamma subunit: narI (J7445_00405).
2. Nitrite <=> Nitric oxide. Nitric oxide + H2O + Ferricytochrome c <=> Nitrite + Ferrocytochrome c + H+ (R00783, EC 1.7.2.1). Catalysed by nitrite reductase (NO-forming): nirK (J7445_06135). Alternatively: Nitric oxide + H2O + Oxidized azurin <=> Nitrite + Reduced azurin + H+ (R00785, EC 1.7.2.1). Catalysed by nitrite reductase (NO-forming): nirK.
3. Nitric oxide <=> Nitrous oxide. 2 Nitric oxide + 2 Ferrocytochrome c + 2 H+ <=> Nitrous oxide + 2 Ferricytochrome c + H2O (R00294, EC 1.7.2.5). Catalysed by nitric oxide reductase subunit B: J7445_06130.
4. Nitrous oxide <=> Nitrogen. Nitrogen + 2 Ferricytochrome c + H2O <=> Nitrous oxide + 2 Ferrocytochrome c + 2 H+ (R02804, EC 1.7.2.4). Catalysed by nitrous-oxide reductase: nosZ (J7445_06730).

Pantothenate biosynthesis, valine/L-aspartate => pantothenate (module M00119, partly present)
1. L-Valine <=> 3-Methyl-2-oxobutanoic acid. Reaction R01214 (ilvE), as in step 5 of module M00019.
2. 3-Methyl-2-oxobutanoic acid <=> 2-Dehydropantoate. 5,10-Methylenetetrahydrofolate + 3-Methyl-2-oxobutanoic acid + H2O <=> Tetrahydrofolate + 2-Dehydropantoate (R01226, EC 2.1.2.11). Catalysed by 3-methyl-2-oxobutanoate hydroxymethyltransferase: panB (J7445_03190).
3. 2-Dehydropantoate <=> (R)-Pantoate. Reaction R02472. No gene is listed for this step.
4. New starting compound: L-Aspartate <=> beta-Alanine. L-Aspartate <=> beta-Alanine + CO2 (R00489, EC 4.1.1.11). Catalysed by aspartate 1-decarboxylase: panD (J7445_00480).
5. (R)-Pantoate + beta-Alanine <=> Pantothenate. ATP + (R)-Pantoate + beta-Alanine <=> AMP + Diphosphate + Pantothenate (R02473, EC 6.3.2.1). Catalysed by pantoate--beta-alanine ligase: J7445_03195.

Adenine ribonucleotide degradation, AMP => Urate (module M00958, partly present)
1. AMP <=> IMP. Reaction R00181. No gene is listed for this step.
2. IMP <=> Inosine. IMP + H2O <=> Inosine + Orthophosphate (R01126, EC 3.1.3.5). Catalysed by 5'/3'-nucleotidase: surE (J7445_02685).
3. From the substrate of step 1: AMP <=> Adenosine. AMP + H2O <=> Adenosine + Orthophosphate (R00183, EC 3.1.3.5). Catalysed by 5'/3'-nucleotidase: surE.
4. Adenosine <=> Inosine. Adenosine + H2O <=> Inosine + Ammonia (R01560, EC 3.5.4.4). Catalysed by purine-nucleoside/S-methyl-5'-thioadenosine phosphorylase / adenosine deaminase: pgeF (J7445_05835).
5. Inosine <=> Hypoxanthine. Inosine + Orthophosphate <=> Hypoxanthine + alpha-D-Ribose 1-phosphate (R01863, EC 2.4.2.1). Catalysed by purine-nucleoside/S-methyl-5'-thioadenosine phosphorylase / adenosine deaminase: pgeF.
6. Hypoxanthine <=> Xanthine. Reaction R01768 or R01769. No gene is listed for this step.
7. Xanthine <=> Urate. Reaction R02103 or R02107. No gene is listed for this step.

Biotin biosynthesis, pimeloyl-ACP/CoA => biotin (module M00123, partly present)
1. Pimeloyl-[acyl-carrier protein] <=> 8-Amino-7-oxononanoate. Reaction R10124. No gene is listed for this step.
2. New starting compound: Pimeloyl-CoA <=> 8-Amino-7-oxononanoate. Reaction R03210. No gene is listed for this step.
3. 8-Amino-7-oxononanoate <=> 7,8-Diaminononanoate. S-Adenosyl-L-methionine + 8-Amino-7-oxononanoate <=> S-Adenosyl-4-methylthio-2-oxobutanoate + 7,8-Diaminononanoate (R03231, EC 2.6.1.62). Catalysed by adenosylmethionine---8-amino-7-oxononanoate aminotransferase: bioA (J7445_00870).
4. 7,8-Diaminononanoate <=> Dethiobiotin. ATP + 7,8-Diaminononanoate + CO2 <=> ADP + Orthophosphate + Dethiobiotin (R03182, EC 6.3.3.3). Catalysed by dethiobiotin synthetase: bioD (J7445_00875).
5. Dethiobiotin <=> Biotin. Dethiobiotin + Sulfur donor + 2 S-Adenosyl-L-methionine + 2 e- + 2 H+ <=> Biotin + 2 L-Methionine + 2 5'-Deoxyadenosine (R01078, EC 2.8.1.6). Catalysed by biotin synthase: bioB (J7445_04860).

Assimilatory sulfate reduction, sulfate => H2S (module M00176, partly present)
1. Sulfate <=> Adenylyl sulfate. ATP + Sulfate <=> Diphosphate + Adenylyl sulfate (R00529, EC 2.7.7.4). Catalysed by sulfate adenylyltransferase subunit 1: J7445_06490; sulfate adenylyltransferase subunit 2: cysD (J7445_05130).
2. Adenylyl sulfate <=> 3'-Phosphoadenylyl sulfate. Reaction R00509. No gene is listed for this step.
3. 3'-Phosphoadenylyl sulfate <=> Sulfite. Thioredoxin + 3'-Phosphoadenylyl sulfate <=> Thioredoxin disulfide + Sulfite + Adenosine 3',5'-bisphosphate (R02021, EC 1.8.4.8). Catalysed by phosphoadenosine phosphosulfate reductase: J7445_05120.
4. Sulfite <=> Hydrogen sulfide. Hydrogen sulfide + 3 NADP+ + 3 H2O <=> Sulfite + 3 NADPH + 3 H+ (R00858, EC 1.8.1.2). Catalysed by sulfite reductase (NADPH) flavoprotein alpha-component: J7445_02560; sulfite reductase (NADPH) hemoprotein beta-component: cysI (J7445_01375).

Isoleucine biosynthesis, pyruvate => 2-oxobutanoate (module M00535, partly present)
1. Pyruvate <=> (R)-2-Methylmalate. Reaction R07399. No gene is listed for this step.
2. (R)-2-Methylmalate <=> 2-Methylmaleate. (R)-2-Methylmalate <=> 2-Methylmaleate + H2O (R03896, EC 4.2.1.35). Catalysed by 3-isopropylmalate/(R)-2-methylmalate dehydratase large subunit: leuC; 3-isopropylmalate/(R)-2-methylmalate dehydratase small subunit: leuD.
3. 2-Methylmaleate <=> D-erythro-3-Methylmalate. 2-Methylmaleate + H2O <=> D-erythro-3-Methylmalate (R03898, EC 4.2.1.35). Catalysed by 3-isopropylmalate/(R)-2-methylmalate dehydratase large subunit: leuC; 3-isopropylmalate/(R)-2-methylmalate dehydratase small subunit: leuD.
4. D-erythro-3-Methylmalate <=> 2-Oxobutanoate. 2-Oxobutanoate + CO2 + NADH + H+ <=> D-erythro-3-Methylmalate + NAD+ (R00994, EC 1.1.1.85). Catalysed by 3-isopropylmalate dehydrogenase: leuB.

Cysteine biosynthesis, methionine => cysteine (module M00609, partly present)
1. L-Methionine <=> S-Adenosyl-L-methionine. Orthophosphate + Diphosphate + S-Adenosyl-L-methionine <=> ATP + L-Methionine + H2O (R00177, EC 2.5.1.6). Catalysed by S-adenosylmethionine synthetase: metK (J7445_08135).
2. S-Adenosyl-L-methionine <=> S-Adenosyl-L-homocysteine. Reaction R10404. No gene is listed for this step.
3. S-Adenosyl-L-homocysteine <=> S-Ribosyl-L-homocysteine. S-Adenosyl-L-homocysteine + H2O <=> S-Ribosyl-L-homocysteine + Adenine (R00194, EC 3.2.2.9). Catalysed by adenosylhomocysteine nucleosidase: J7445_05895.
4. S-Ribosyl-L-homocysteine <=> L-Homocysteine. S-Ribosyl-L-homocysteine <=> (S)-4,5-Dihydroxypentane-2,3-dione + L-Homocysteine (R01291, EC 4.4.1.21). Catalysed by S-ribosylhomocysteine lyase: luxS (J7445_01530).
5. L-Homocysteine <=> L-Cystathionine. Reaction R10305. No gene is listed for this step.
6. L-Cystathionine <=> L-Cysteine. Reaction R01001. No gene is listed for this step.

Thiamine salvage pathway, HMP/HET => TMP (module M00899, partly present)
1. 5-(2-Hydroxyethyl)-4-methylthiazole <=> 4-Methyl-5-(2-phosphooxyethyl)thiazole. Reaction R04448. No gene is listed for this step.
2. New starting compound: 4-Amino-5-hydroxymethyl-2-methylpyrimidine <=> 4-Amino-2-methyl-5-(phosphooxymethyl)pyrimidine. ATP + 4-Amino-5-hydroxymethyl-2-methylpyrimidine <=> ADP + 4-Amino-2-methyl-5-(phosphooxymethyl)pyrimidine (R03471, EC 2.7.1.49). Catalysed by hydroxymethylpyrimidine/phosphomethylpyrimidine kinase: thiD.
3. 4-Amino-2-methyl-5-(phosphooxymethyl)pyrimidine <=> 4-Amino-5-hydroxymethyl-2-methylpyrimidine diphosphate. Reaction R04509 (thiD), as in step 7 of module M00895.
4. 4-Amino-5-hydroxymethyl-2-methylpyrimidine diphosphate + 4-Methyl-5-(2-phosphooxyethyl)thiazole <=> Thiamin monophosphate. 4-Amino-5-hydroxymethyl-2-methylpyrimidine diphosphate + 4-Methyl-5-(2-phosphooxyethyl)thiazole <=> Diphosphate + Thiamin monophosphate (R03223, EC 2.5.1.3). Catalysed by thiamine-phosphate pyrophosphorylase: thiE.

Serine biosynthesis, glycerate-3P => serine (module M00020, partly present)
1. 3-Phospho-D-glycerate <=> 3-Phosphonooxypyruvate. Reaction R01513. No gene is listed for this step.
2. 3-Phosphonooxypyruvate <=> O-Phospho-L-serine. O-Phospho-L-serine + 2-Oxoglutarate <=> 3-Phosphonooxypyruvate + L-Glutamate (R04173, EC 2.6.1.52). Catalysed by phosphoserine aminotransferase: serC.
3. O-Phospho-L-serine <=> L-Serine. O-Phospho-L-serine + H2O <=> L-Serine + Orthophosphate (R00582, EC 3.1.3.3). Catalysed by phosphoserine phosphatase: serB (J7445_00795).

C10-C20 isoprenoid biosynthesis, bacteria (module M00364, partly present)
1. Dimethylallyl diphosphate + Isopentenyl diphosphate <=> Geranyl diphosphate. Dimethylallyl diphosphate + Isopentenyl diphosphate <=> Diphosphate + Geranyl diphosphate (R01658, EC 2.5.1.1). Catalysed by farnesyl diphosphate synthase: J7445_10505.
2. Geranyl diphosphate + Isopentenyl diphosphate <=> trans,trans-Farnesyl diphosphate. Geranyl diphosphate + Isopentenyl diphosphate <=> Diphosphate + trans,trans-Farnesyl diphosphate (R02003, EC 2.5.1.10). Catalysed by farnesyl diphosphate synthase: J7445_10505.
3. trans,trans-Farnesyl diphosphate + Isopentenyl diphosphate <=> Geranylgeranyl diphosphate. Reaction R02061. No gene is listed for this step.

Polyamine biosynthesis, arginine => agmatine => putrescine => spermidine (module M00133, partly present)
1. L-Arginine <=> Agmatine. Reaction R00566. No gene is listed for this step.
2. Agmatine <=> Putrescine. Reaction R01157. No gene is listed for this step.
3. New starting compound: S-Adenosyl-L-methionine <=> S-Adenosylmethioninamine. S-Adenosyl-L-methionine + H+ <=> S-Adenosylmethioninamine + CO2 (R00178, EC 4.1.1.50). Catalysed by S-adenosylmethionine decarboxylase: speD (J7445_02805).
4. S-Adenosylmethioninamine + Putrescine <=> Spermidine. S-Adenosylmethioninamine + Putrescine <=> 5'-Methylthioadenosine + Spermidine (R01920, EC 2.5.1.16). Catalysed by spermidine synthase: J7445_01385, J7445_03175.

Glycogen degradation, glycogen => glucose-6P (module M00855, partly present)
1. Starch <=> D-Glucose 1-phosphate. Starch + Orthophosphate <=> Amylose + D-Glucose 1-phosphate (R02111, EC 2.4.1.1). Catalysed by glycogen phosphorylase: J7445_03290; glycogen debranching enzyme: glgX (J7445_03285).
2. D-Glucose 1-phosphate <=> D-Glucose 6-phosphate (R08639, EC 5.4.2.2). Catalysed by phosphomannomutase / phosphoglucomutase: J7445_02565.

Guanine ribonucleotide degradation, GMP => Urate (module M00959, partly present)
1. GMP <=> Guanosine. GMP + H2O <=> Guanosine + Orthophosphate (R01227, EC 3.1.3.5). Catalysed by 5'/3'-nucleotidase: surE.
2. Guanosine <=> Guanine. Guanosine + Orthophosphate <=> Guanine + alpha-D-Ribose 1-phosphate (R02147, EC 2.4.2.1). Catalysed by purine-nucleoside/S-methyl-5'-thioadenosine phosphorylase / adenosine deaminase: pgeF.
3. Guanine <=> Xanthine. Reaction R01676. No gene is listed for this step.
4. Xanthine <=> Urate. Reaction R02103 or R02107. No gene is listed for this step.

GDP-DDmanHep biosynthesis, sedoheptulose-7P => GDP-DDmanHep (module M01028, partly present)
1. Sedoheptulose 7-phosphate <=> D-glycero-alpha-D-manno-Heptose 7-phosphate (R09769, EC 5.3.1.28). Catalysed by D-sedoheptulose 7-phosphate isomerase: J7445_09715.
2. D-glycero-alpha-D-manno-Heptose 7-phosphate <=> D-glycero-alpha-D-manno-Heptose 1,7-bisphosphate. Reaction R09770. No gene is listed for this step.
3. D-glycero-alpha-D-manno-Heptose 1,7-bisphosphate <=> D-glycero-alpha-D-manno-Heptose 1-phosphate. D-glycero-alpha-D-manno-Heptose 1,7-bisphosphate + H2O <=> D-glycero-alpha-D-manno-Heptose 1-phosphate + Orthophosphate (R09771, EC 3.1.3.83). Catalysed by D-glycero-D-manno-heptose 1,7-bisphosphate phosphatase: gmhB.
4. D-glycero-alpha-D-manno-Heptose 1-phosphate <=> GDP-D-glycero-alpha-D-manno-heptose. Reaction R09772. No gene is listed for this step.

Further reactions
3-Oxopropanoate <=> 3-Hydroxypropanoate. 3-Hydroxypropanoate + NADP+ <=> 3-Oxopropanoate + NADPH + H+ (R09289, EC 1.1.1.-). Catalysed by 3-hydroxy acid dehydrogenase / malonic semialdehyde reductase: J7445_02770.
2-Hydroxymuconate <=> gamma-Oxalocrotonate (R03966, EC 5.3.2.6). Catalysed by 4-oxalocrotonate tautomerase: J7445_02760.
Acetaldehyde <=> Acetyl-CoA. Acetaldehyde + CoA + NAD+ <=> Acetyl-CoA + NADH + H+ (R00228, EC 1.2.1.10). Catalysed by acetaldehyde dehydrogenase / alcohol dehydrogenase: adhE (J7445_11065).
2-Hydroxy-5-methyl-cis,cis-muconate <=> 2-Oxo-5-methyl-cis-muconate (R05389, EC 5.3.2.6). Catalysed by 4-oxalocrotonate tautomerase: J7445_02760.
2-Oxoglutarate <=> L-Glutamate. L-Glutamate + NADP+ + H2O <=> 2-Oxoglutarate + Ammonia + NADPH + H+ (R00248, EC 1.4.1.4). Catalysed by glutamate dehydrogenase (NADP+): gdhA (J7445_07670).
5'-Methylthioadenosine <=> 5-Methylthio-D-ribose. 5'-Methylthioadenosine + H2O <=> Adenine + 5-Methylthio-D-ribose (R01401, EC 3.2.2.9). Catalysed by adenosylhomocysteine nucleosidase: J7445_05895.
5'-Methylthioadenosine <=> S-Methyl-5-thio-D-ribose 1-phosphate. 5'-Methylthioadenosine + Orthophosphate <=> Adenine + S-Methyl-5-thio-D-ribose 1-phosphate (R01402, EC 2.4.2.28). Catalysed by purine-nucleoside/S-methyl-5'-thioadenosine phosphorylase / adenosine deaminase: pgeF.
4-Methylthio-2-oxobutanoic acid <=> L-Methionine. 4-Methylthio-2-oxobutanoic acid + L-Glutamate <=> L-Methionine + 2-Oxoglutarate (R07396, EC 2.6.1.57). Catalysed by aromatic-amino-acid transaminase: J7445_08025.
Geranylgeranyl diphosphate <=> Prephytoene diphosphate. 2 Geranylgeranyl diphosphate <=> Diphosphate + Prephytoene diphosphate (R02065, EC 2.5.1.32). Catalysed by 15-cis-phytoene synthase: hpnD (J7445_04635).
Prephytoene diphosphate <=> 15-cis-Phytoene. Prephytoene diphosphate <=> Diphosphate + 15-cis-Phytoene (R04218, EC 2.5.1.32). Catalysed by 15-cis-phytoene synthase: hpnD.
trans-Anhydromevalonate 5-phosphate <=> Isopentenyl phosphate. trans-Anhydromevalonate 5-phosphate <=> Isopentenyl phosphate + CO2 (R12895, EC 4.1.1.126). Catalysed by flavin prenyltransferase: J7445_07610.
5-Oxopentanoate <=> Glutarate. 5-Oxopentanoate + NAD+ + H2O <=> Glutarate + NADH + H+ (R02401, EC 1.2.1.20). Catalysed by succinate-semialdehyde dehydrogenase / glutarate-semialdehyde dehydrogenase: J7445_07345.
L-Lysine <=> D-Lysine (R00460, EC 5.1.1.10). Catalysed by amino-acid racemase: J7445_04460.
Hydroxypyruvate <=> D-Glycerate. D-Glycerate + NAD+ <=> Hydroxypyruvate + NADH + H+ (R01388, EC 1.1.1.29). Catalysed by glycerate dehydrogenase: J7445_10195.
2-Phosphoglycolate <=> Glycolate. 2-Phosphoglycolate + H2O <=> Glycolate + Orthophosphate (R01334, EC 3.1.3.18). Catalysed by phosphoglycolate phosphatase: J7445_07405, J7445_11370.
Demethylmenaquinol <=> Menaquinol. Demethylmenaquinol + S-Adenosyl-L-methionine <=> Menaquinol + S-Adenosyl-L-homocysteine (R09736, EC 2.1.1.163). Catalysed by demethylmenaquinone methyltransferase / 2-methoxy-6-polyprenyl-1,4-benzoquinol methylase: ubiE.
3,4-Dihydroxy-L-phenylalanine <=> 4,5-seco-Dopa. 3,4-Dihydroxy-L-phenylalanine + Oxygen <=> 4,5-seco-Dopa (R08836, EC 1.13.11.-). Catalysed by 4,5-DOPA dioxygenase extradiol: ygiD (J7445_05755).
Coproporphyrin III <=> Fe-coproporphyrin III. Fe-coproporphyrin III + 2 H+ <=> Coproporphyrin III + Fe2+ (R11329, EC 4.99.1.9). Catalysed by protoporphyrin/coproporphyrin ferrochelatase: J7445_01285.
L-Leucine <=> 4-Methyl-2-oxopentanoate. L-Leucine + 2-Oxoglutarate <=> 4-Methyl-2-oxopentanoate + L-Glutamate (R01090, EC 2.6.1.42). Catalysed by branched-chain amino acid aminotransferase: ilvE.
D-Mannose 6-phosphate <=> D-Mannose 1-phosphate (R01818, EC 5.4.2.8). Catalysed by phosphomannomutase / phosphoglucomutase: J7445_02565.
Oxaloacetate <=> L-Aspartate. L-Aspartate + 2-Oxoglutarate <=> Oxaloacetate + L-Glutamate (R00355, EC 2.6.1.1). Catalysed by aspartate aminotransferase: J7445_08770.
Pyruvate <=> L-Alanine. L-Alanine + 2-Oxoglutarate <=> Pyruvate + L-Glutamate (R00258, EC 2.6.1.2). Catalysed by alanine-synthesizing transaminase: J7445_04225.
Anthraniloyl-CoA <=> 2-Methylquinolin-4-ol. Anthraniloyl-CoA + 2 Malonyl-CoA <=> 2-Methylquinolin-4-ol + 3 CO2 + 3 CoA (R12049, EC 2.3.1.-). Catalysed by acyl carrier protein: acpP (J7445_10825).
Indoleglycerol phosphate <=> Indole. Indoleglycerol phosphate <=> Indole + D-Glyceraldehyde 3-phosphate (R02340, EC 4.2.1.20). Catalysed by tryptophan synthase alpha chain: trpA; tryptophan synthase beta chain: trpB.
5,10-Methylenetetrahydrofolate <=> 5-Methyltetrahydrofolate. 5-Methyltetrahydrofolate + NAD+ <=> 5,10-Methylenetetrahydrofolate + NADH + H+ (R07168, EC 1.5.1.54). Catalysed by methylenetetrahydrofolate reductase (NADH): metF (J7445_04670).
Thiamin monophosphate <=> Thiamine. Thiamin monophosphate + H2O <=> Thiamine + Orthophosphate (R02135, EC 3.1.3.100). Catalysed by ribosome biogenesis GTPase / thiamine phosphate phosphatase: rsgA (J7445_10005).
UDP-N-acetyl-alpha-D-glucosamine <=> UDP-2-acetamido-4-dehydro-2,6-dideoxyglucose. UDP-N-acetyl-alpha-D-glucosamine <=> UDP-2-acetamido-4-dehydro-2,6-dideoxyglucose + H2O (R10266, EC 4.2.1.135). Catalysed by UDP-N-acetylglucosamine 4,6-dehydratase: J7445_11515.
2-trans,6-trans-Farnesal <=> Farnesoic acid. 2-trans,6-trans-Farnesal + NAD+ + H2O <=> Farnesoic acid + NADH + H+ (R08146, EC 1.2.1.3). Catalysed by aldehyde dehydrogenase (NAD+): J7445_01110.
Amylose <=> Starch (R02110, EC 2.4.1.18). Catalysed by 1,4-alpha-glucan branching enzyme: glgB (J7445_05435).
L-Threonine <=> 2-Oxobutanoate. L-Threonine <=> 2-Oxobutanoate + Ammonia (R00996, EC 4.3.1.19). Catalysed by threonine dehydratase: ilvA (J7445_05815).
7,8-Dihydroneopterin 3'-triphosphate <=> 6-Pyruvoyltetrahydropterin. 7,8-Dihydroneopterin 3'-triphosphate <=> 6-Pyruvoyltetrahydropterin + Triphosphate (R04286, EC 4.2.3.12). Catalysed by 6-pyruvoyltetrahydropterin/6-carboxytetrahydropterin synthase: queD.
Ammonia <=> L-Glutamine. ATP + L-Glutamate + Ammonia <=> ADP + Orthophosphate + L-Glutamine (R00253, EC 6.3.1.2). Catalysed by glutamine synthetase: glnA (J7445_01010).
(2R)-3-Sulfolactate <=> 3-Sulfopyruvate. (2R)-3-Sulfolactate + NAD+ <=> 3-Sulfopyruvate + NADH + H+ (R07136, EC 1.1.1.37). Catalysed by malate dehydrogenase: J7445_05415.
Reduced FMN <=> FMN. Reduced FMN + NAD+ <=> FMN + NADH + H+ (R05705, EC 1.5.1.36). Catalysed by flavin reductase (NADH): hpaC (J7445_01550).
L-Serine <=> Pyruvate. L-Serine <=> Pyruvate + Ammonia (R00220, EC 4.3.1.17, 4.3.1.19). Catalysed by L-serine dehydratase: J7445_09540; threonine dehydratase: ilvA.
3-Aminopropanal <=> beta-Alanine. 3-Aminopropanal + NAD+ + H2O <=> beta-Alanine + NADH + H+ (R00904, EC 1.2.1.3). Catalysed by aldehyde dehydrogenase (NAD+): J7445_01110.
8-Amino-7-(carboxyamino)nonanoate <=> Dethiobiotin. 8-Amino-7-(carboxyamino)nonanoate + ATP <=> Dethiobiotin + ADP + Orthophosphate (R12934, EC 6.3.3.3). Catalysed by dethiobiotin synthetase: bioD.
CDP-4-dehydro-6-deoxy-D-glucose <=> CDP-4-dehydro-3,6-dideoxy-D-glucose. CDP-4-dehydro-3,6-dideoxy-D-glucose + NAD+ + H2O <=> CDP-4-dehydro-6-deoxy-D-glucose + NADH + H+ (R03391, EC 1.17.1.1). Catalysed by CDP-4-dehydro-6-deoxyglucose reductase, E3: J7445_04425.
CDP-4-dehydro-6-deoxy-D-glucose <=> CDP-4-dehydro-3,6-dideoxy-D-glucose. CDP-4-dehydro-3,6-dideoxy-D-glucose + NADP+ + H2O <=> CDP-4-dehydro-6-deoxy-D-glucose + NADPH + H+ (R03392, EC 1.17.1.1). Catalysed by CDP-4-dehydro-6-deoxyglucose reductase, E3: J7445_04425.
UDP-N-acetyl-alpha-D-glucosamine <=> UDP-N-acetyl-2-amino-2-deoxy-D-glucuronate. UDP-N-acetyl-alpha-D-glucosamine + 2 NAD+ + H2O <=> UDP-N-acetyl-2-amino-2-deoxy-D-glucuronate + 2 NADH + 2 H+ (R00421, EC 1.1.1.136). Catalysed by UDP-N-acetyl-D-glucosamine dehydrogenase: J7445_11565.
UDP-N-acetyl-2-amino-2-deoxy-D-glucuronate <=> UDP-2-acetamido-2-deoxy-alpha-D-ribo-hex-3-uluronate. UDP-N-acetyl-2-amino-2-deoxy-D-glucuronate + NAD+ <=> UDP-2-acetamido-2-deoxy-alpha-D-ribo-hex-3-uluronate + NADH + H+ (R10140, EC 1.1.1.335). Catalysed by UDP-N-acetyl-2-amino-2-deoxyglucuronate dehydrogenase: J7445_11470.
1D-myo-Inositol 3-phosphate <=> myo-Inositol. 1D-myo-Inositol 3-phosphate + H2O <=> myo-Inositol + Orthophosphate (R01187, EC 3.1.3.25). Catalysed by myo-inositol-1(or 4)-monophosphatase: J7445_00090, J7445_06510.
N4-Acetylaminobutanal <=> 4-Acetamidobutanoate. N4-Acetylaminobutanal + NAD+ + H2O <=> 4-Acetamidobutanoate + NADH + H+ (R05050, EC 1.2.1.3). Catalysed by aldehyde dehydrogenase (NAD+): J7445_01110.
(S)-Malate <=> Pyruvate + CO2. (S)-Malate + NADP+ <=> Pyruvate + CO2 + NADPH + H+ (R00216, EC 1.1.1.40). Catalysed by malate dehydrogenase (oxaloacetate-decarboxylating)(NADP+): J7445_07905.
D-Galactose <=> alpha-D-Galactose (R10619, EC 5.1.3.3). Catalysed by aldose 1-epimerase: J7445_02345.
2-Oxo-2,3-dihydrofuran-5-acetate <=> 3-Oxoadipate. 2-Oxo-2,3-dihydrofuran-5-acetate + H2O <=> 3-Oxoadipate (R02991, EC 3.1.1.24). Catalysed by 3-oxoadipate enol-lactonase: J7445_04935.
1-Acyl-sn-glycerol 3-phosphate <=> Phosphatidate. Phosphatidate + CoA <=> 1-Acyl-sn-glycerol 3-phosphate + Acyl-CoA (R02241, EC 2.3.1.51). Catalysed by 1-acyl-sn-glycerol-3-phosphate acyltransferase: J7445_07275, J7445_07445, J7445_07570.
2,5-Dioxopentanoate <=> 2-Oxoglutarate. 2,5-Dioxopentanoate + NADP+ + H2O <=> 2-Oxoglutarate + NADPH + H+ (R00264, EC 1.2.1.3). Catalysed by aldehyde dehydrogenase (NAD+): J7445_01110.
(S)-1-Pyrroline-5-carboxylate <=> L-Proline. L-Proline + NAD+ <=> (S)-1-Pyrroline-5-carboxylate + NADH + H+ (R01248, EC 1.5.1.2). Catalysed by pyrroline-5-carboxylate reductase: J7445_10690.
3-(Methylthio)propanoyl-CoA <=> 3-(Methylthio)acryloyl-CoA. 3-(Methylthio)propanoyl-CoA + Acceptor <=> 3-(Methylthio)acryloyl-CoA + Reduced acceptor (R11130, EC 1.3.99.41). Catalysed by 3-(methylsulfanyl)propanoyl-CoA dehydrogenase: J7445_10020.
